One subsystem of AGORA2 Streptococcus agalactiae GB00300, a genome-scale metabolic model of Streptococcus agalactiae GB00300, version 2.01: 16 reactions and 17 genes.

reaction | equation | compartment | EC | gene rule | PMID
O3-Acetyl-L-serine acetate-lyase (adding 3,4-dihydroxypyridin-1-yl) | 3,4-Dihydroxypyridine + O-Acetyl-L-serine <=> 3-(3,4-Dihydroxypyridin-1-yl)-L-alanine + Acetate + 2 H+ | cytosol | - | WP_000262516.1 or SAG0324_RS116585 | -
aspartate kinase, irreversible | L-aspartate + ATP => 4-Phospho-L-aspartate + ADP | cytosol | - | 1154915.3.625.peg | -
aspartate-semialdehyde dehydrogenase | L-Aspartate 4-semialdehyde + NADP+ + phosphate <=> 4-Phospho-L-aspartate + H+ + NADPH | cytosol | 1.2.1.11 | 1154915.3.1912_2.peg | -
choline dehydrogenase | Choline + NAD+ => betaine aldehyde + H+ + NADH | cytosol | 1.1.1.-, 1.1.1.1 | SAG0324_RS115615 or SAG0324_RS115620 or QOR44_RS07990 | -
glycine cleavage complex | S-Aminomethyldihydrolipoylprotein + 5,6,7,8-Tetrahydrofolate => Dihydrolipolprotein + 5,10-Methylenetetrahydrofolate + Ammonium | cytosol | 2.1.2.10 | WP_000685111.1 or SAG0324_RS115490 | -
Glycine Hydroxymethyltransferase, Reversible | L-serine + 5,6,7,8-Tetrahydrofolate <=> Glycine + H2O + 5,10-Methylenetetrahydrofolate | cytosol | 2.1.2.1 | 1154915.3.1127.peg | -
Threonine Aldolase | L-threonine <=> Acetaldehyde + Glycine | cytosol | 4.1.2.5 | 1154915.3.305.peg | -
glycerate dehydrogenase | H+ + 3-hydroxypyruvate + NADH <=> D-glycerate + NAD+ | cytosol | 1.1.1.29 | SAG0324_RS121160 or SAG0324_RS121160 or SAG0324_RS121160 | -
Glycerate dehydrogenase (NADP) | H+ + 3-hydroxypyruvate + NADPH <=> D-glycerate + NADP+ | cytosol | 1.1.1.79, 1.1.1.81 | SAG0324_RS121160 or SAG0324_RS121160 | -
homoserine dehydrogenase (NADH) | L-homoserine + NAD+ <=> L-Aspartate 4-semialdehyde + H+ + NADH | cytosol | 1.1.1.3 | 1154915.3.1172.peg | -
homoserine dehydrogenase (NADPH) | L-homoserine + NADP+ <=> L-Aspartate 4-semialdehyde + H+ + NADPH | cytosol | 1.1.1.3 | 1154915.3.1172.peg | -
homoserine kinase | ATP + L-homoserine => ADP + H+ + O-phosphonato-L-homoserine(2-) | cytosol | 2.7.1.39 | 1154915.3.1171_6.peg | -
Threonine Synthase | H2O + O-phosphonato-L-homoserine(2-) => phosphate + L-threonine | cytosol | 4.2.3.1 | 1154915.3.1408.peg | -
L-Threonine Deaminase | L-threonine => 2-Oxobutanoate + Ammonium | cytosol | 4.3.1.19 | - | -
Phosphoserine Transaminase | 3-phosphonatooxypyruvate(3-) + L-glutamate => 2-Oxoglutarate + O-Phospho-L-serine | cytosol | 2.6.1.52 | 1154915.3.500_2.peg | -
Phosphoserine Phosphatase (L-Serine) | H2O + O-Phospho-L-serine => phosphate + L-serine | cytosol | 3.1.3.3 | 1154915.3.974_4.peg | -

Subsystem: Glycine, serine, alanine, and threonine metabolism